S-methyl-5-thio-alpha-D-ribose 1-phosphate degradation III in an organism or community that the file does not name
Subsystem of DP (cumbof/muODE), a genome-scale metabolic model of an organism or community that the file does not name. It holds 5 reactions and 3 genes.

1. O-acetyl-L-homoserine:methanethiol 3-amino-3-carboxypropyltransferase, EC 2.5.1.49
   MTTL + O-Acetyl-L-homoserine => H+ + L-Methionine + Acetate  (cytosol)
   Genes: DS996354_1_222

2. O-acetyl-L-homoserine:hydrogen sulfide S-(3-amino-3-carboxypropyl)transferase, EC 2.5.1.49
   O-Acetyl-L-homoserine + H2S => Homocysteine + Acetate  (cytosol)
   Genes: DS996354_1_222

3. 5-Methylthio-5-deoxy-D-ribose-1-phosphate ketol-isomerase, EC 5.3.1.23
   methylthioribose-1-phosphate <=> methylthioribulose-1-phosphate  (cytosol)
   Genes: DS996359_1_167

4. O3-acetyl-L-serine:thiosulfate 2-amino-2-carboxyethyltransferase (reducing, L-cysteine-forming), EC 2.5.1.49
   O-Acetyl-L-serine + H2S2O3 + trdrd => H+ + Acetate + L-Cysteine + Sulfite + trdox  (cytosol)
   Genes: DS996354_1_222 or DS996360_1_32

5. S-methyl-5-thioribose-1-phosphate isomerase, EC 5.3.1.23
   5-Deoxyribose-1-phosphate <=> 5-deoxy-D-ribulose-1-phosphate-c0  (cytosol)
   Genes: DS996359_1_167

Genes: DS996354_1_222, DS996359_1_167, DS996360_1_32